One subsystem of GCF_000154205.1_ASM15420v1_genomic (zimmmermann-kogadeeva-group/GEMsembler), a genome-scale metabolic model of an organism or community that the file does not name: 15 reactions and 6 genes.

reaction | equation | compartment | EC | gene rule | PMID
5-Methyltetrahydrofolate:L-homocysteine S-methyltransferase | Homocysteine + 5-Methyltetrahydrofolate => L-Methionine + Tetrahydrofolate | cytosol | 2.1.1.13 | NZ_DS362249.1_401501_399708 | -
5,6,7,8-Tetrahydrofolate:NAD+ oxidoreductase | NAD + Tetrahydrofolate <=> H+ + NADH + Dihydrofolate | cytosol | 1.5.1.3, 1.5.1.4 | NZ_DS362242.1_113160_114284 | -
5,6,7,8-Tetrahydrofolate:NADP+ oxidoreductase | NADP + Tetrahydrofolate <=> H+ + NADPH + Dihydrofolate | cytosol | 1.5.1.3, 1.5.1.4 | NZ_DS362242.1_113160_114284 | -
Dihydrofolate:NAD+ oxidoreductase | NAD + Dihydrofolate <=> H+ + NADH + Folate | cytosol | 1.5.1.3, 1.5.1.4 | NZ_DS362242.1_113160_114284 | -
Dihydrofolate:NADP+ oxidoreductase | H+ + NADPH + Folate => NADP + Dihydrofolate | cytosol | 1.5.1.3, 1.5.1.4 | NZ_DS362242.1_113160_114284 | -
5,6,7,8-tetrahydrofolate:NADP+ oxidoreductase | 2 H+ + 2 NADPH + Folate => 2 NADP + Tetrahydrofolate | cytosol | 1.5.1.3, 1.5.1.4 | NZ_DS362242.1_113160_114284 | -
5,10-Methylenetetrahydrofolate:glycine hydroxymethyltransferase | H2O + Glycine + 5-10-Methylenetetrahydrofolate <=> L-Serine + Tetrahydrofolate | cytosol | 2.1.2.1 | NZ_DS362246.1_66662_67933 | -
5,10-methylenetetrahydromethanopterin:glycine hydroxymethyltransferase | L-Serine + H4MPT => H2O + Glycine + 5,10-Methylenetetrahydromethanopterin | cytosol | 2.1.2.1 | NZ_DS362246.1_66662_67933 | - Closed in the default model.
TMDSf | 5-10-Methylenetetrahydrofolate + dUMP + FMNH2 <=> H+ + FMN + Tetrahydrofolate + dTMP | cytosol | 2.1.1.45 | NZ_DS362242.1_113013_113804 | -
5,6,7,8-Tetrahydrofolate:NAD+ oxidoreductase | 2 H+ + 2 NADH + Folate => 2 NAD + Tetrahydrofolate | cytosol | 1.5.1.3, 1.5.1.4 | NZ_DS362242.1_113160_114284 | -
5,10-methylenetetrahydrofolate:NADP+ oxidoreductase | NADP + 5-10-Methylenetetrahydrofolate <=> NADPH + 5-10-Methenyltetrahydrofolate | cytosol | 1.5.1.5 | NZ_DS362249.1_239150_240016 | -
5,10-Methenyltetrahydrofolate 5-hydrolase(decyclizing) | H2O + 5-10-Methenyltetrahydrofolate <=> H+ + 10-Formyltetrahydrofolate | cytosol | 3.5.4.9 | NZ_DS362249.1_239150_240016 | -
5,10-Methylenetetrahydrofolate:dUMP C-methyltransferase | 5-10-Methylenetetrahydrofolate + dUMP => Dihydrofolate + dTMP | cytosol | 2.1.1.45 | NZ_DS362242.1_113013_113804 | -
5-Formyltetrahydrofolate cyclo-ligase (ADP-forming) | ATP + 5-Formyltetrahydrofolate => ADP + Phosphate + 5-10-Methenyltetrahydrofolate | cytosol | 6.3.3.2 | NZ_DS362238.1_28278_27391 | -
5-methyltetrahydropteroyltri-L-glutamate:L-selenohomocysteine Se-methyltransferase | 5-Methyltetrahydropteroyltri-L-glutamate + Selenohomocysteine <=> Tetrahydropteroyltri-L-glutamate + Selenomethionine | cytosol | 2.1.1.13 | NZ_DS362249.1_401501_399708 | -

Genes: NZ_DS362242.1_113160_114284, NZ_DS362246.1_66662_67933, NZ_DS362249.1_401501_399708, NZ_DS362249.1_239150_240016, NZ_DS362242.1_113013_113804, NZ_DS362238.1_28278_27391

Subsystem: N10-formyl-tetrahydrofolate biosynthesis